Path2Models BMID000000141369: Reactions with no subsystem (part 3 of 4)
Organism: Clostridium perfringens (strain SM101 / Type A)
606 reactions and 349 genes.

311. MNXR64051_i, EC 1.1.1.100
   H(+) + a cis-delta15-3-oxo-C34:1-[acp] + NADPH ⇌ a cis-delta15-3-hydroxyC34:1-[acp] + NADP(+)  (intracellular)
   Genes: MetaCyc_GI76_363_MONOMER

312. MNXR64059_i, EC 1.1.1.100
   H(+) + a cis,cis-delta19,37-3-oxo-C56:2-[acp] + NADPH ⇌ a cis,cis-delta19,37-3-hydroxy-C56:2-[acp] + NADP(+)  (intracellular)
   Genes: MetaCyc_GI76_363_MONOMER or MetaCyc_GI76_1154_MONOMER or MetaCyc_GI76_1904_MONOMER

313. MNXR64065_i, EC 1.1.1.100
   H(+) + a cis,cis-delta15,27-3-oxo-C46:2-[acp] + NADPH ⇌ a cis,cis-delta15,27-3-hydroxyC46:2-[acp] + NADP(+)  (intracellular)
   Genes: MetaCyc_GI76_363_MONOMER or MetaCyc_GI76_1154_MONOMER or MetaCyc_GI76_1904_MONOMER

314. MNXR64073_i, EC 1.1.1.100
   H(+) + a cis,cis-delta9,27-3-oxo-C46:2-[acp] + NADPH ⇌ a cis,cis-delta9,27-3-hydroxyC46:2-[acp] + NADP(+)  (intracellular)
   Genes: MetaCyc_GI76_363_MONOMER or MetaCyc_GI76_1154_MONOMER or MetaCyc_GI76_1904_MONOMER

315. MNXR64052_i, EC 1.1.1.100
   H(+) + a cis-delta7-3-oxo-C26:1-[acp] + NADPH ⇌ a cis-delta7-3-hydroxyC26:1-[acp] + NADP(+)  (intracellular)
   Genes: MetaCyc_GI76_363_MONOMER

316. MNXR22342_i, EC 1.1.1.145
   H(+) + NADPH + 3-[(3aS,4S,7aS)-7a-methyl-1,5-dioxo-octahydro-1H-inden-4-yl]propanoyl-CoA ⇌ 5-hydroxy-3-[(3aS,4S,5R,7aS)-7a-methyl-1,5-dioxo-octahydro-1H-inden-4-yl]propanoyl-CoA + NADP(+)  (intracellular)

317. MNXR62680_i, EC 1.3.99.-
   AH2 + (2E)-3-[(3aS,4S,5R,7aS)-5-hydroxy-7a-methyl-1-oxo-octahydro-1H-inden-4-yl]prop-2-enoyl-CoA ⇌ 5-hydroxy-3-[(3aS,4S,5R,7aS)-7a-methyl-1,5-dioxo-octahydro-1H-inden-4-yl]propanoyl-CoA + an oxidized electron acceptor  (intracellular)
   Genes: MetaCyc_GI76_2300_MONOMER

318. MNXR64011_i, EC 1.1.1.100
   H(+) + a cis,cis-delta13,31-3-oxo-C50:2-[acp] + NADPH ⇌ a cis,cis-delta13,31-3-hydroxy C50:2-[acp] + NADP(+)  (intracellular)
   Genes: MetaCyc_GI76_363_MONOMER or MetaCyc_GI76_1154_MONOMER or MetaCyc_GI76_1904_MONOMER

319. MNXR3146_i, EC 1.1.1.86
   H(+) + (S)-2-hydroxy-2-ethyl-3-oxobutanoate + NADPH ⇌ (2R,3R)-2,3-dihydroxy-3-methylpentanoate + NADP(+)  (intracellular)

320. MNXR23868_i, EC 1.1.1.100
   H(+) + NADPH + a 3-oxo-octanoyl-[acp] ⇌ a (R)-3-hydroxyoctanoyl-[acp] + NADP(+)  (intracellular)
   Genes: MetaCyc_GI76_363_MONOMER

321. MNXR20007_i, EC 4.2.1.59
   H2O + a trans oct-2-enoyl-[acp] ⇌ a (R)-3-hydroxyoctanoyl-[acp]  (intracellular)

322. MNXR64037_i, EC 1.1.1.100
   H(+) + a cis,cis-delta9,21-3-oxo-C40:2-[acp] + NADPH ⇌ a cis,cis-delta9,21-3-hydroxyC40:2-[acp] + NADP(+)  (intracellular)
   Genes: MetaCyc_GI76_363_MONOMER or MetaCyc_GI76_1154_MONOMER or MetaCyc_GI76_1904_MONOMER

323. MNXR64025_i, EC 1.1.1.100
   H(+) + a cis,cis-delta17,35-3-oxo-C54:2-[acp] + NADPH ⇌ a cis,cis-delta17,35-3-hydroxyC54:2-[acp] + NADP(+)  (intracellular)
   Genes: MetaCyc_GI76_363_MONOMER or MetaCyc_GI76_1154_MONOMER or MetaCyc_GI76_1904_MONOMER

324. MNXR64058_i, EC 1.1.1.100
   H(+) + a cis,cis-delta5,17-3-oxo-C36:2-[acp] + NADPH ⇌ a cis,cis-delta5,17-3-hydroxyC36:2[acp] + NADP(+)  (intracellular)
   Genes: MetaCyc_GI76_363_MONOMER or MetaCyc_GI76_1154_MONOMER or MetaCyc_GI76_1904_MONOMER

325. MNXR64075_i, EC 1.1.1.100
   H(+) + a cis,cis-delta11,23-3-oxo-C42:2-[acp] + NADPH ⇌ a cis,cis-delta11,23-3-hydroxyC42:2-[acp] + NADP(+)  (intracellular)
   Genes: MetaCyc_GI76_363_MONOMER or MetaCyc_GI76_1154_MONOMER or MetaCyc_GI76_1904_MONOMER

326. RXN3O-1803
   a palmitoyl-[acp] + a malonyl-[acp] ⇌ a 3-oxo-stearoyl-[acp] + CO(2) + holo-[acyl-carrier protein]  (intracellular)
   Genes: MetaCyc_GI76_1152_MONOMER or MetaCyc_GI76_1155_MONOMER

327. MNXR63788_i, EC 2.3.1.41
   H(+) + a palmitoyl-[acp] + malonyl-CoA ⇌ a 3-oxo-stearoyl-[acp] + CoA + CO(2)  (intracellular)
   Genes: MetaCyc_GI76_1152_MONOMER or MetaCyc_GI76_1155_MONOMER

328. MNXR63792_i, EC 2.3.1.41
   H(+) + a butyryl-[acp] + malonyl-CoA ⇌ CoA + CO(2) + a 3-oxo-hexanoyl-[acp]  (intracellular)
   Genes: MetaCyc_GI76_1152_MONOMER or MetaCyc_GI76_1155_MONOMER

329. MNXR37880_i, EC 2.3.1.41
   CO(2) + a 3-oxo-hexanoyl-[acp] + holo-[acyl-carrier protein] ⇌ a butyryl-[acp] + a malonyl-[acp]  (intracellular)
   Genes: MetaCyc_GI76_1152_MONOMER or MetaCyc_GI76_1155_MONOMER

330. MNXR23948_i, EC 1.3.1.9
   H(+) + NADH(2-) + a crotonyl-[acp] ⇌ a butyryl-[acp] + NAD(+)  (intracellular)

331. MNXR23953_i, EC 1.3.1.9
   H(+) + NADH(2-) + a trans tetradec-2-enoyl-[acp] ⇌ a myristoyl-[acp] + NAD(+)  (intracellular)

332. MNXR63797_i, EC 2.3.1.41
   H(+) + a myristoyl-[acp] + malonyl-CoA ⇌ CoA + CO(2) + a 3-oxo-palmitoyl-[acp]  (intracellular)
   Genes: MetaCyc_GI76_1152_MONOMER or MetaCyc_GI76_1155_MONOMER

333. MNXR37885_i, EC 2.3.1.41
   CO(2) + a 3-oxo-palmitoyl-[acp] + holo-[acyl-carrier protein] ⇌ a myristoyl-[acp] + a malonyl-[acp]  (intracellular)

334. MNXR64033_i, EC 2.3.1.41
   a cis-delta7-C26:1-[acp] + a malonyl-[acp] ⇌ a cis-delta9-3-oxo-C28:1-[acp] + CO(2) + holo-[acyl-carrier protein]  (intracellular)
   Genes: MetaCyc_GI76_1152_MONOMER or MetaCyc_GI76_1155_MONOMER

335. MNXR37413_i, EC 2.3.1.41
   a 3-oxo-pimelyl-[acp] methyl ester + CO(2) + holo-[acyl-carrier protein] ⇌ a glutaryl-[acp] methyl ester + a malonyl-[acp]  (intracellular)
   Genes: MetaCyc_GI76_1152_MONOMER or MetaCyc_GI76_1155_MONOMER

336. MNXR64084_i, EC 2.3.1.41
   a cis-delta15-C34:1-[acp] + a malonyl-[acp] ⇌ a cis-delta17-3-oxo-C36:1-[acp] + CO(2) + holo-[acyl-carrier protein]  (intracellular)
   Genes: MetaCyc_GI76_1152_MONOMER or MetaCyc_GI76_1155_MONOMER

337. MNXR36837_i, EC 2.3.1.41
   CO(2) + a 3-oxoacyl-[acp] + holo-[acyl-carrier protein] ⇌ a 2,3,4-saturated fatty acyl-[acp] + a malonyl-[acp]  (intracellular)
   Genes: MetaCyc_GI76_1152_MONOMER or MetaCyc_GI76_1155_MONOMER

338. MNXR64009_i, EC 2.3.1.41
   a cis-delta17-C36:1-[acp] + a malonyl-[acp] ⇌ a cis-delta19-3-oxo-C38:1-[acp] + CO(2) + holo-[acyl-carrier protein]  (intracellular)
   Genes: MetaCyc_GI76_1152_MONOMER or MetaCyc_GI76_1155_MONOMER

339. MNXR64020_i, EC 2.3.1.41
   a cis-delta11-3-oxo-C30:1-[acp] + CO(2) + holo-[acyl-carrier protein] ⇌ a cis-delta9-C28:1-[acp] + a malonyl-[acp]  (intracellular)
   Genes: MetaCyc_GI76_1152_MONOMER or MetaCyc_GI76_1155_MONOMER

340. MNXR64045_i, EC 2.3.1.41
   a cis-delta5-C24:1-[acp] + a malonyl-[acp] ⇌ a cis-delta7-3-oxo-C26:1-[acp] + CO(2) + holo-[acyl-carrier protein]  (intracellular)
   Genes: MetaCyc_GI76_1152_MONOMER or MetaCyc_GI76_1155_MONOMER

341. MNXR64034_i, EC 2.3.1.41
   a cis-delta11-C30:1-[acp] + a malonyl-[acp] ⇌ a cis-delta13-3-oxo-C32:1-[acp] + CO(2) + holo-[acyl-carrier protein]  (intracellular)
   Genes: MetaCyc_GI76_1152_MONOMER or MetaCyc_GI76_1155_MONOMER

342. MNXR64047_i, EC 2.3.1.41
   a cis-delta13-C32:1-[acp] + a malonyl-[acp] ⇌ a cis-delta15-3-oxo-C34:1-[acp] + CO(2) + holo-[acyl-carrier protein]  (intracellular)
   Genes: MetaCyc_GI76_1152_MONOMER or MetaCyc_GI76_1155_MONOMER

343. MNXR64038_i, EC 2.3.1.41
   a cis-docos-3-enoyl-[acp] + a malonyl-[acp] ⇌ a cis-delta5-3-oxo-C24:1-[acp] + CO(2) + holo-[acyl-carrier protein]  (intracellular)
   Genes: MetaCyc_GI76_1152_MONOMER or MetaCyc_GI76_1155_MONOMER

344. MNXR47463_i, EC 2.3.1.41
   CO(2) + an acetoacetyl-[acp] + holo-[acyl-carrier protein] ⇌ acetyl-[acyl-carrier protein] + a malonyl-[acp]  (intracellular)

345. MNXR62017_i, EC 2.3.1.39
   H(+) + holo-[acyl-carrier protein] + malonyl-CoA ⇌ CoA + a malonyl-[acp]  (intracellular)
   Genes: MetaCyc_GI76_1153_MONOMER

346. MNXR37479_i
   intracellular S0 + holo-[acyl-carrier protein] ⇌ a perthiol + intracellular S0  (intracellular)

347. MNXR37480_i
   a DsrEFH complex + a perthiol ⇌ [DsrEFH complex] persulfide + holo-[acyl-carrier protein]  (intracellular)

348. MNXR21810_i
   a DsrEFH complex + [DsrC] persulfide ⇌ [DsrEFH complex] persulfide + a DsrC sulfur carrier protein  (intracellular)

349. MNXR21790_i, EC 1.8.99.1
   3 H2O + [DsrC] persulfide ⇌ HSO(3)(-) + a DsrC sulfur carrier protein  (intracellular)
   Genes: MetaCyc_GI76_451_MONOMER or MetaCyc_GI76_1440_MONOMER

350. MNXR21792_i
   a DsrC protein with an intramolecular disulfide bond ⇌ a DsrC sulfur carrier protein  (intracellular)

351. MNXR23192_i
   H(+) + HSO(3)(-) ⇌ HSO(3)(-)  (intracellular)

352. MNXR21811_i, EC 1.8.99.1
   3 H2O + [DsrC] persulfide ⇌ HSO(3)(-) + a DsrC protein with an intramolecular disulfide bond  (intracellular)
   Genes: MetaCyc_GI76_451_MONOMER or MetaCyc_GI76_1440_MONOMER

353. MNXR37478_i
   a DsrC protein with an intramolecular disulfide bond + hydrogen sulfide ⇌ [DsrC] persulfide  (intracellular)

354. MNXR63944_i, EC 2.8.1.-
   H(+) + thioredoxin disulfide + HSO(3)(-) + hydrogen sulfide ⇌ thioredoxin + trioxidosulfanidosulfate(1-)  (intracellular)
   Genes: MetaCyc_GI76_1140_MONOMER

355. MNXR36854_i, EC 3.1.2.14
   H2O + an oleoyl-[acp] ⇌ oleate + holo-[acyl-carrier protein]  (intracellular)

356. MNXR37887_i, EC 3.1.2.14
   H2O + a palmitoyl-[acp] ⇌ H(+) + palmitate + holo-[acyl-carrier protein]  (intracellular)

357. MNXR23095_i
   glutathione + intracellular S0 ⇌ S-sulfanylglutathionate(1-)  (intracellular)

358. MNXR37333_i
   2 H(+) + 2 S-sulfanylglutathionate(1-) ⇌ bisorganyltrisulfane + hydrogen sulfide  (intracellular)

359. MNXR63793_i, EC 2.3.1.41
   H(+) + a hexanoyl-[acp] + malonyl-CoA ⇌ CoA + CO(2) + a 3-oxo-octanoyl-[acp]  (intracellular)
   Genes: MetaCyc_GI76_1152_MONOMER or MetaCyc_GI76_1155_MONOMER

360. MNXR20389_i, EC 1.4.4.2
   glycine + a [glycine-cleavage complex H protein] N6-lipoyl-L-lysine ⇌ a [glycine-cleavage complex H protein] N6-aminomethyldihydrolipoyl-L-lysine + CO(2)  (intracellular)

361. R03758 (MNXR731_i), EC 1.1.1.103
   2 H(+) + L-2-amino-3-oxobutanoate ⇌ ammonioacetone + CO(2)  (intracellular)
   KEGG R03758

362. MNXR20673_i, EC 1.2.99.-
   H(+) + CoA + pyruvate + an oxidized flavodoxin ⇌ CO(2) + acetyl-CoA(4-) + a reduced flavodoxin  (intracellular)
   Genes: MetaCyc_GI76_2043_MONOMER

363. MNXR24363_i
   H2O + dCTP(3-) + an oxidized flavodoxin ⇌ a reduced flavodoxin + CTP(3-)  (intracellular)

364. MNXR24364_i
   H2O + an oxidized flavodoxin + dUTP(3-) ⇌ UTP (3-) + a reduced flavodoxin  (intracellular)

365. MNXR24365_i
   H2O + dATP + an oxidized flavodoxin ⇌ ATP + a reduced flavodoxin  (intracellular)

366. MNXR24366_i
   H2O + dGTP(3-) + an oxidized flavodoxin ⇌ a reduced flavodoxin + GTP  (intracellular)

367. MNXR14429_i, EC 3.1.3.2, 3.6.1.29, 3.6.1.5
   H(+) + 2 H(+) + UMP(2-) + 2 phosphate ⇌ UTP (3-) + 2 H2O  (intracellular)

368. MNXR63932_i, EC 2.7.7.41
   H(+) + a 1,2-diacylglycerol-3-phosphate + CTP(3-) ⇌ diphosphate(3-) + a CDP-2,3,4-saturated-diacylglycerol  (intracellular)
   Genes: MetaCyc_GI76_1678_MONOMER

369. MNXR63860_i, EC 2.7.7.77
   H(+) + MoO2-molybdopterin cofactor + GTP ⇌ diphosphate(3-) + Mo(VI)-molybdopterin guanine dinucleotide  (intracellular)
   Genes: MetaCyc_GI76_1775_MONOMER

370. MNXR24017_i, EC 2.7.7.73
   diphosphate(3-) + a carboxy-adenylated-[ThiS sulfur-carrier protein] ⇌ a ThiS sulfur-carrier protein + ATP  (intracellular)

371. MNXR24802_i, EC 2.8.1.10
   2-iminoacetate + 1-deoxy-D-xylulose 5-phosphate(2-) + a thiocarboxy-adenylated-[ThiS-Protein] ⇌ a ThiS sulfur-carrier protein + 2 H2O + (R,Z)- 2-(2-carboxy-4-methylthiazol-5(2H)-ylidene)ethyl phosphate  (intracellular)
   Genes: MetaCyc_GI76_1583_MONOMER

372. MNXR62641_i, EC 2.5.1.3
   2 H(+) + 2-Methyl-4-amino-5-hydroxymethylpyrimidine diphosphate + (R,Z)- 2-(2-carboxy-4-methylthiazol-5(2H)-ylidene)ethyl phosphate ⇌ diphosphate(3-) + CO(2) + thiamine(1+) monophosphate(2-)  (intracellular)
   Genes: MetaCyc_GI76_1349_MONOMER

373. MNXR62640_i, EC 2.5.1.3
   2 H(+) + 2-Methyl-4-amino-5-hydroxymethylpyrimidine diphosphate + 2-(2-carboxy-4-methylthiazol-5-yl)ethyl phosphate ⇌ diphosphate(3-) + CO(2) + thiamine(1+) monophosphate(2-)  (intracellular)
   Genes: MetaCyc_GI76_1349_MONOMER

374. MNXR63935_i, EC 2.5.1.75
   Dimethylallyl diphosphate + polynucleotide ⇌ diphosphate(3-) + a tRNA containing N6-dimethylallyladenosine  (intracellular)
   Genes: MetaCyc_GI76_1189_MONOMER

375. MNXR62071_i, EC 2.7.7.19
   ATP + messenger RNA ⇌ diphosphate(3-) + messenger RNA  (intracellular)
   Genes: MetaCyc_GI76_29_MONOMER

376. MNXR61616_i, EC 2.7.7.61
   2 H(+) + a citrate lyase apo-[acyl-carrier protein] + 2'-(5''-triphosphoribosyl)-3'-dephospho-CoA ⇌ diphosphate(3-) + a citrate lyase holo-[acyl-carrier protein]  (intracellular)
   Genes: MetaCyc_GI76_1182_MONOMER

377. MNXR63196_i, EC 6.3.4.19
   2 H(+) + diphosphate(3-) + AMP + a [tRNAIle2]-2-lysidine34 ⇌ a [tRNAIle2]-cytidine34 + ATP + L-lysinium(1+)  (intracellular)
   Genes: MetaCyc_GI76_2491_MONOMER

378. diphosphate phosphohydrolase (MNXR4373_i), EC 3.6.1.1
   H(+) + 2 phosphate ⇌ diphosphate(3-) + H2O  (intracellular)
   Genes: MetaCyc_GI76_1955_MONOMER or MetaCyc_GI76_2038_MONOMER
   KEGG R00004

379. MNXR20176_i, EC 6.3.4.15
   a biotinylated [BCCP monomer] + diphosphate(3-) + AMP ⇌ a [biotin-carboxyl-carrier protein monomer] + ATP + biotin  (intracellular)
   Genes: MetaCyc_GI76_683_MONOMER

380. MNXR22341_i, EC 6.2.1.3
   diphosphate(3-) + AMP + 3-[(3aS,4S,7aS)-7a-methyl-1,5-dioxo-octahydro-1H-inden-4-yl]propanoyl-CoA ⇌ CoA + ATP + 9,17-dioxo-1,2,3,4,10,19-hexanorandrostan-5-oate  (intracellular)

381. MNXR63945_i, EC 3.1.7.2
   H(+) + diphosphate(3-) + GTP ⇌ H(+) + guanosine 3'-diphosphate 5'-triphosphate + H2O  (intracellular)
   Genes: MetaCyc_GI76_1915_MONOMER

382. MNXR5047_i, EC 3.1.3.2
   H2O + thiamine(1+) monophosphate(2-) ⇌ thiamine(1+) + phosphate  (intracellular)

383. MNXR57101_i, EC 2.7.6.2
   H(+) + AMP + Thiamine diphosphate ⇌ ATP + thiamine(1+)  (intracellular)
   Genes: MetaCyc_GI76_1717_MONOMER

384. MNXR9881_i, EC 3.6.1.5
   2 H2O + CTP(3-) ⇌ H(+) + 2 H(+) + CMP + 2 phosphate  (intracellular)

385. MNXR61851_i, EC 2.3.1.9
   CoA + acetoacetyl-CoA ⇌ 2 acetyl-CoA(4-)  (intracellular)
   Genes: MetaCyc_GI76_2182_MONOMER

386. MNXR19372_i, EC 2.3.1.128
   CoA + a ribosomal protein-N-acetyl-L-alanine ⇌ acetyl-CoA(4-) + a ribosomal protein-L-alanine  (intracellular)
   Genes: MetaCyc_GI76_2145_MONOMER

387. MNXR37180_i, EC 2.3.1.79
   CoA + 1-O-acetylmaltose ⇌ acetyl-CoA(4-) + beta-maltose  (intracellular)
   Genes: MetaCyc_GI76_2607_MONOMER

388. MNXR39720_i, EC 3.2.1.20
   H2O + alpha-maltotriose ⇌ beta-maltose + alpha-D-glucose  (intracellular)
   Genes: MetaCyc_GI76_2348_MONOMER

389. MNXR39730_i, EC 2.4.1.25
   beta-D-glucose + alpha-maltotetraose ⇌ alpha-maltotriose + beta-maltose  (intracellular)
   Genes: MetaCyc_GI76_2347_MONOMER

390. MNXR62566_i, EC 2.4.1.25
   linear maltodextrin + alpha-D-glucose ⇌ linear maltodextrin + beta-maltose  (intracellular)
   Genes: MetaCyc_GI76_2347_MONOMER

391. 1,4-alpha-D-Glucan:orthophosphate alpha-D-glucosyltransferase (MNXR59286_i), EC 2.4.1.1
   linear maltodextrin + phosphate ⇌ linear maltodextrin + alpha-D-glucose 1-phosphate(2-)  (intracellular)
   Genes: MetaCyc_GI76_1090_MONOMER or MetaCyc_GI76_92_MONOMER or MetaCyc_GI76_2346_MONOMER
   KEGG R01821, R06050

392. MNXR61973_i, EC 2.4.1.1
   limit dextrin + alpha-D-glucose 1-phosphate(2-) ⇌ glycogen + phosphate  (intracellular)
   Genes: MetaCyc_GI76_1090_MONOMER or MetaCyc_GI76_92_MONOMER or MetaCyc_GI76_2346_MONOMER

393. MNXR37145_i, EC 2.4.1.1
   alpha-maltotetraose + alpha-D-glucose 1-phosphate(2-) ⇌ glycogen + phosphate  (intracellular)
   Genes: MetaCyc_GI76_1090_MONOMER or MetaCyc_GI76_92_MONOMER or MetaCyc_GI76_2346_MONOMER

394. MNXR61970_i, EC 2.4.1.18
   alpha-D-glucose ⇌ glycogen  (intracellular)
   Genes: MetaCyc_GI76_90_MONOMER or MetaCyc_GI76_1571_MONOMER

395. MNXR22897_i, EC 2.4.1.18
   glycogen ⇌ a glucosylated glycogenin  (intracellular)

396. MNXR37629_i, EC 2.4.1.1
   a long-linear glucan + phosphate ⇌ a long-linear glucan + alpha-D-glucose 1-phosphate(2-)  (intracellular)
   Genes: MetaCyc_GI76_1090_MONOMER or MetaCyc_GI76_92_MONOMER or MetaCyc_GI76_2346_MONOMER

397. MNXR22483_i, EC 2.4.1.25
   a long-linear glucan + alpha-D-glucose ⇌ a short glucan  (intracellular)
   Genes: MetaCyc_GI76_2347_MONOMER

398. MNXR19790_i, EC 3.2.1.73
   lichenan + H2O ⇌ a short glucan  (intracellular)
   Genes: MetaCyc_GI76_2624_MONOMER

399. MNXR22479_i, EC 3.2.1.41
   a large-branched glucan + H2O ⇌ a long-linear glucan  (intracellular)
   Genes: MetaCyc_GI76_93_MONOMER or MetaCyc_GI76_1534_MONOMER or MetaCyc_GI76_1570_MONOMER

400. MNXR37560_i, EC 2.4.1.1
   a linear malto-oligosaccharide + phosphate ⇌ a linear malto-oligosaccharide + alpha-D-glucose 1-phosphate(2-)  (intracellular)
   Genes: MetaCyc_GI76_1090_MONOMER or MetaCyc_GI76_92_MONOMER or MetaCyc_GI76_2346_MONOMER

401. MNXR37839_i, EC 2.4.1.1
   alpha-D-glucose 1-phosphate(2-) ⇌ a debranched limit dextrin + phosphate  (intracellular)
   Genes: MetaCyc_GI76_1090_MONOMER or MetaCyc_GI76_92_MONOMER or MetaCyc_GI76_2346_MONOMER

402. MNXR63884_i, EC 3.2.1.33
   H2O + limit dextrin ⇌ alpha-maltotetraose + a debranched limit dextrin  (intracellular)
   Genes: MetaCyc_GI76_1570_MONOMER

403. MNXR19762_i, EC 3.2.1.33
   beta-D-glucose + a debranched limit dextrin ⇌ a limit dextrin with short branches + H2O  (intracellular)
   Genes: MetaCyc_GI76_2345_MONOMER

404. MNXR63669_i, EC 2.4.1.25
   limit dextrin ⇌ a limit dextrin with short branches  (intracellular)
   Genes: MetaCyc_GI76_2347_MONOMER

405. MNXR39737_i, EC 2.4.1.1
   alpha-maltotriose + alpha-D-glucose 1-phosphate(2-) ⇌ alpha-maltotetraose + phosphate  (intracellular)
   Genes: MetaCyc_GI76_1090_MONOMER or MetaCyc_GI76_92_MONOMER or MetaCyc_GI76_2346_MONOMER

406. MNXR63885_i, EC 2.4.1.1
   phosphate + alpha-D-glucose ⇌ alpha-D-glucose 1-phosphate(2-) + alpha-D-glucose  (intracellular)
   Genes: MetaCyc_GI76_1090_MONOMER or MetaCyc_GI76_92_MONOMER or MetaCyc_GI76_2346_MONOMER

407. MNXR14493_i, EC 3.2.1.107, 3.2.1.20, 3.2.1.22, 3.2.1.48, 3.2.1.84
   H2O + alpha-maltose ⇌ 2 alpha-D-glucose  (intracellular)
   Genes: MetaCyc_GI76_2348_MONOMER

408. MNXR62020_i, EC 3.2.1.20
   H2O + alpha-D-glucose ⇌ alpha-D-glucose + alpha-D-glucose  (intracellular)
   Genes: MetaCyc_GI76_2348_MONOMER

409. MNXR63373_i, EC 2.4.1.18
   alpha-D-glucose ⇌ starch  (intracellular)
   Genes: MetaCyc_GI76_90_MONOMER or MetaCyc_GI76_1571_MONOMER

410. MNXR61972_i, EC 2.4.1.21
   ADP + alpha-D-glucose ⇌ ADP-D-glucose + alpha-D-glucose  (intracellular)
   Genes: MetaCyc_GI76_91_MONOMER

411. MNXR37313_i
   beta-D-glucose 1-phosphate(2-) ⇌ alpha-D-glucose 1-phosphate(2-)  (intracellular)

412. MNXR62592_i, EC 2.4.1.25
   alpha-maltotriose + glucan ⇌ D-glucopyranose + glucan  (intracellular)
   Genes: MetaCyc_GI76_2347_MONOMER

413. MNXR59098_i, EC 3.2.1.135, 3.2.1.41, 3.2.1.54
   H2O + pullulans ⇌ alpha-maltotriose  (intracellular)
   Genes: MetaCyc_GI76_93_MONOMER or MetaCyc_GI76_1534_MONOMER or MetaCyc_GI76_1570_MONOMER

414. MNXR22346_i, EC 3.1.2.-
   H2O + 3-[(3aS,4S,5R,7aS)-5-hydroxy-7a-methyl-1-oxo-octahydro-1H-inden-4-yl]-3-oxopropanoyl-CoA ⇌ H(+) + 3-[(3aS,4S,5R,7aS)-5-hydroxy-7a-methyl-1-oxo-octahydro-1H-indene-4-carboxylate + acetyl-CoA(4-)  (intracellular)

415. MNXR23952_i, EC 1.3.1.9
   H(+) + NADH(2-) + a trans dodec-2-enoyl-[acp] ⇌ a dodecanoyl-[acp] + NAD(+)  (intracellular)

416. MNXR23951_i, EC 1.3.1.9
   H(+) + NADH(2-) + a trans-Δ2-decenoyl-[acp] ⇌ a decanoyl-[acp] + NAD(+)  (intracellular)

417. MNXR23950_i, EC 1.3.1.9
   H(+) + NADH(2-) + a trans oct-2-enoyl-[acp] ⇌ an octanoyl-[acp] + NAD(+)  (intracellular)

418. MNXR23949_i, EC 1.3.1.9
   H(+) + NADH(2-) + a trans hex-2-enoyl-[acp] ⇌ a hexanoyl-[acp] + NAD(+)  (intracellular)

419. R04049 (MNXR1516_i), EC 1.1.1.125
   H(+) + NADH(2-) + 3-dehydro-2-deoxy-D-gluconate ⇌ 2-deoxy-D-gluconate + NAD(+)  (intracellular)
   Genes: MetaCyc_GI76_411_MONOMER
   KEGG R04049

420. MNXR22908_i, EC 1.1.1.1
   H(+) + NADH(2-) + 2-methylbutanal ⇌ 2-methylbutan-1-ol + NAD(+)  (intracellular)
   Genes: MetaCyc_GI76_459_MONOMER or MetaCyc_GI76_945_MONOMER or MetaCyc_GI76_2557_MONOMER

421. MNXR22689_i, EC 1.1.1.1
   H(+) + NADH(2-) + 3-indoleglycolaldehyde ⇌ NAD(+) + indole-3-glycol  (intracellular)
   Genes: MetaCyc_GI76_459_MONOMER or MetaCyc_GI76_945_MONOMER or MetaCyc_GI76_2557_MONOMER

422. MNXR21032_i, EC 1.1.1.1
   H(+) + NADH(2-) + (5-hydroxyindol-3-yl)acetaldehyde ⇌ NAD(+) + 5-hydroxytryptophol  (intracellular)
   Genes: MetaCyc_GI76_459_MONOMER or MetaCyc_GI76_945_MONOMER or MetaCyc_GI76_2557_MONOMER

423. 3-Methylbutanol:NAD(P) oxidoreductase (MNXR16261_i), EC 1.1.1.1, 1.1.1.265
   H(+) + NADH(2-) + 3-methylbutanal ⇌ isoamylol + NAD(+)  (intracellular)
   Genes: MetaCyc_GI76_459_MONOMER or MetaCyc_GI76_945_MONOMER or MetaCyc_GI76_2557_MONOMER
   KEGG R05685

424. RXN66-478
   phytol + NAD(+) ⇌ phytenal: C20H38O + NADH(2-) + H(+)  (intracellular)
   Genes: MetaCyc_GI76_459_MONOMER or MetaCyc_GI76_945_MONOMER or MetaCyc_GI76_2557_MONOMER

425. MNXR21100_i, EC 1.1.1.1
   H(+) + NADH(2-) + 3-methoxy-4-hydroxyphenylglycolaldehyde ⇌ 3-methoxy-4-hydroxyphenylglycol + NAD(+)  (intracellular)
   Genes: MetaCyc_GI76_459_MONOMER or MetaCyc_GI76_945_MONOMER or MetaCyc_GI76_2557_MONOMER

426. Secondary_alcohol:NAD+ oxidoreductase (MNXR8926_i), EC 1.1.1.1, 1.1.1.-
   H(+) + NADH(2-) + ketone ⇌ a secondary alcohol + NAD(+)  (intracellular)
   Genes: MetaCyc_GI76_459_MONOMER or MetaCyc_GI76_945_MONOMER or MetaCyc_GI76_2557_MONOMER
   KEGG R00624

427. MNXR22914_i, EC 1.1.1.1
   H(+) + NADH(2-) + 3-methylthiopropanal ⇌ 3-methylthiopropanol + NAD(+)  (intracellular)
   Genes: MetaCyc_GI76_459_MONOMER or MetaCyc_GI76_945_MONOMER or MetaCyc_GI76_2557_MONOMER

428. MNXR22320_i, EC 1.1.1.35
   H(+) + NADH(2-) + 3,24-dioxocholest-4-en-26-oyl-CoA ⇌ NAD(+) + 24-hydroxy-3-oxocholest-4-en-26-oyl-CoA  (intracellular)
   Genes: MetaCyc_GI76_2298_MONOMER

429. MNXR61444_i, EC 1.1.1.211, 1.1.1.35
   H(+) + NADH(2-) + 3-oxo-fatty acyl-CoA(4-) ⇌ a (3S)-3-hydroxyacyl-CoA + NAD(+)  (intracellular)
   Genes: MetaCyc_GI76_2298_MONOMER

430. MNXR22800_i
   2 a biotinylated [BCCP monomer] ⇌ a biotinylated [BCCP dimer]  (intracellular)

431. R09996 (MNXR21517_i)
   dioxygen + dinitrogen ⇌ 2 nitric oxide  (intracellular)
   KEGG R09996

432. S-Adenosyl-L-methionine:unsaturated-phospholipid methyltransferase (cyclizing) (MNXR19362_i), EC 2.1.1.79
   H(+) + S-adenosyl-L-homocysteine + a phospholipid cyclopropane fatty acid ⇌ a phospholipid olefinic fatty acid + S-adenosyl-L-methionine  (intracellular)
   Genes: MetaCyc_GI76_1139_MONOMER
   KEGG R03411

433. MNXR49698_i, EC 2.1.1.-
   S-adenosyl-L-homocysteine + a methylated methyl acceptor ⇌ S-adenosyl-L-methionine + a demethylated methyl acceptor  (intracellular)

434. MNXR24845_i, EC 2.1.1.33
   S-adenosyl-L-homocysteine + N7-methylguanine46 in tRNA ⇌ guanine46 in tRNA + S-adenosyl-L-methionine  (intracellular)
   Genes: MetaCyc_GI76_439_MONOMER

435. MNXR24277_i
   S-adenosyl-L-homocysteine + a methylated ribosomal protein L11 ⇌ S-adenosyl-L-methionine + a non-methylated ribosomal protein L11  (intracellular)
   Genes: MetaCyc_GI76_2010_MONOMER or MetaCyc_GI76_2078_MONOMER

436. MNXR32316_i, EC 2.1.1.152
   H(+) + S-adenosyl-L-homocysteine + acetate + precorrin-6A ⇌ precorrin-5(8-) + S-adenosyl-L-methionine + H2O  (intracellular)
   Genes: MetaCyc_GI76_1253_MONOMER

437. MNXR22261_i, EC 1.4.3.19
   H(+) + 2-iminoacetate + hydrogen peroxide ⇌ glycine + dioxygen  (intracellular)

438. superoxide:superoxide oxidoreductase (MNXR4893_i), EC 1.15.1.1
   2 H(+) + 2 superoxide ⇌ hydrogen peroxide + dioxygen  (intracellular)
   Genes: MetaCyc_GI76_1266_MONOMER
   KEGG R00275

439. MNXR22215_i
   2 Fe(2+) + 2 dioxygen ⇌ 2 Fe(3+) + 2 superoxide  (intracellular)

440. MNXR62621_i
   H(+) + Fe(2+) + hydrogen peroxide ⇌ Fe(3+) + H2O + hydroxyl  (intracellular)

441. MNXR62372_i
   H(+) + 8-oxo-dGTP ⇌ dGTP(3-) + hydroxyl  (intracellular)

442. MNXR62371_i
   H(+) + 8-oxo-GTP ⇌ GTP + hydroxyl  (intracellular)

443. MNXR37935_i, EC 6.3.2.17
   a 5,10-methylene-tetrahydrofolate + ATP + L-glutamate ⇌ a 5,10-methylene-tetrahydrofolate + ADP + phosphate  (intracellular)

444. MNXR37108_i, EC 6.3.2.17
   a tetrahydrofolate-glutamate + ATP + L-glutamate ⇌ a tetrahydrofolate-glutamate + ADP + phosphate  (intracellular)

445. ATP:nucleoside-diphosphate phosphotransferase (MNXR8314_i), EC 2.7.4.6
   H(+) + ATP + ribonucleoside diphosphate ⇌ ribonucleoside triphosphate + ADP  (intracellular)
   Genes: MetaCyc_GI76_1950_MONOMER
   KEGG R00331

446. MNXR21031_i
   (5-hydroxyindol-3-yl)acetaldehyde + L-cysteine zwitterion ⇌ 5-hydroxyindole thiazolidine carboxylate + H2O  (intracellular)

447. MNXR49832_i, EC 2.8.1.7
   L-cysteine zwitterion + a [ThiI sulfur-carrier protein]-L-cysteine ⇌ a [ThiI sulfur-carrier protein]-S-sulfanylcysteine + L-alanine zwitterion  (intracellular)
   Genes: MetaCyc_GI76_2678_MONOMER or MetaCyc_GI76_1766_MONOMER

448. MNXR24016_i
   a ThiI sulfur-carrier protein + AMP + a thiocarboxy-adenylated-[ThiS-Protein] ⇌ a [ThiI sulfur-carrier protein]-S-sulfanylcysteine + a carboxy-adenylated-[ThiS sulfur-carrier protein]  (intracellular)

449. MNXR61801_i, EC 3.4.23.43
   a cleaved type IV prepillin + a peptide ⇌ a type IV prepillin  (intracellular)
   Genes: MetaCyc_GI76_2288_MONOMER

450. MNXR61742_i, EC 3.4.11.15, 3.4.11.20, 3.4.11.21, 3.4.11.3, 3.4.11.6, 3.4.18.1, 3.4.21.-, 3.4.21.1, 3.4.21.10, 3.4.21.100, 3.4.21.102, 3.4.21.103, 3.4.21.106, 3.4.21.107, 3.4.21.108, 3.4.21.109, 3.4.21.112, 3.4.21.117, 3.4.21.118, 3.4.21.12, 3.4.21.19, 3.4.21.2, 3.4.21.20, 3.4.21.25, 3.4.21.26, 3.4.21.3, 3.4.21.34, 3.4.21.35, 3.4.21.36, 3.4.21.37, 3.4.21.39, 3.4.21.4, 3.4.21.48, 3.4.21.49, 3.4.21.50, 3.4.21.53, 3.4.21.57, 3.4.21.59, 3.4.21.61, 3.4.21.62, 3.4.21.63, 3.4.21.64, 3.4.21.65, 3.4.21.66, 3.4.21.67, 3.4.21.70, 3.4.21.71, 3.4.21.76, 3.4.21.78, 3.4.21.79, 3.4.21.80, 3.4.21.81, 3.4.21.82, 3.4.21.90, 3.4.21.91, 3.4.21.92, 3.4.21.93, 3.4.21.94, 3.4.21.96, 3.4.21.97, 3.4.21.99, 3.4.22.1, 3.4.22.10, 3.4.22.15, 3.4.22.16, 3.4.22.2, 3.4.22.25, 3.4.22.27, 3.4.22.3, 3.4.22.30, 3.4.22.31, 3.4.22.32, 3.4.22.33, 3.4.22.34, 3.4.22.35, 3.4.22.37, 3.4.22.38, 3.4.22.39, 3.4.22.41, 3.4.22.42, 3.4.22.43, 3.4.22.44, 3.4.22.46, 3.4.22.47, 3.4.22.48, 3.4.22.50, 3.4.22.51, 3.4.22.52, 3.4.22.6, 3.4.22.67, 3.4.22.7, 3.4.22.8, 3.4.23.1, 3.4.23.12, 3.4.23.16, 3.4.23.18, 3.4.23.19, 3.4.23.2, 3.4.23.20, 3.4.23.21, 3.4.23.22, 3.4.23.23, 3.4.23.24, 3.4.23.25, 3.4.23.26, 3.4.23.28, 3.4.23.29, 3.4.23.3, 3.4.23.30, 3.4.23.31, 3.4.23.32, 3.4.23.34, 3.4.23.40, 3.4.23.41, 3.4.23.42, 3.4.23.44, 3.4.23.47, 3.4.23.49, 3.4.23.5, 3.4.24.1, 3.4.24.11, 3.4.24.12, 3.4.24.15, 3.4.24.17, 3.4.24.18, 3.4.24.20, 3.4.24.21, 3.4.24.22, 3.4.24.23, 3.4.24.24, 3.4.24.25, 3.4.24.26, 3.4.24.27, 3.4.24.28, 3.4.24.29, 3.4.24.30, 3.4.24.31, 3.4.24.33, 3.4.24.34, 3.4.24.35, 3.4.24.36, 3.4.24.37, 3.4.24.38, 3.4.24.39, 3.4.24.40, 3.4.24.41, 3.4.24.42, 3.4.24.43, 3.4.24.44, 3.4.24.45, 3.4.24.46, 3.4.24.47, 3.4.24.48, 3.4.24.49, 3.4.24.50, 3.4.24.51, 3.4.24.52, 3.4.24.53, 3.4.24.54, 3.4.24.6, 3.4.24.60, 3.4.24.61, 3.4.24.62, 3.4.24.63, 3.4.24.65, 3.4.24.66, 3.4.24.67, 3.4.24.69, 3.4.24.72, 3.4.24.73, 3.4.24.74, 3.4.24.78, 3.4.24.81, 3.4.24.83, 3.4.24.85, 3.4.25.1, 5.3.4.1
   protein polypeptide chain ⇌ a peptide  (intracellular)
   Genes: MetaCyc_GI76_2212_MONOMER or MetaCyc_GI76_2584_MONOMER or MetaCyc_GI76_1398_MONOMER or MetaCyc_GI76_1660_MONOMER or MetaCyc_GI76_2704_MONOMER or MetaCyc_GI76_852_MONOMER or MetaCyc_GI76_2024_MONOMER or MetaCyc_GI76_1395_MONOMER

451. MNXR61806_i, EC 3.4.24.32, 3.5.1.28
   H2O + peptidoglycan ⇌ N-acetylmuramate + a peptide  (intracellular)
   Genes: MetaCyc_GI76_546_MONOMER or MetaCyc_GI76_2759_MONOMER or MetaCyc_GI76_2748_MONOMER or MetaCyc_GI76_128_MONOMER or MetaCyc_GI76_1411_MONOMER or MetaCyc_GI76_1495_MONOMER or MetaCyc_GI76_2375_MONOMER

452. MNXR61786_i, EC 3.4.21.89
   H2O + a peptide with a leader sequence ⇌ a leader sequence + a peptide  (intracellular)
   Genes: MetaCyc_GI76_444_MONOMER or MetaCyc_GI76_2287_MONOMER or MetaCyc_GI76_584_MONOMER or MetaCyc_GI76_1535_MONOMER or MetaCyc_GI76_2295_MONOMER

453. MNXR61809_i, EC 3.4.24.57
   H2O + a O-sialoglycoprotein ⇌ a peptide  (intracellular)
   Genes: MetaCyc_GI76_2144_MONOMER or MetaCyc_GI76_2214_MONOMER

454. MNXR61807_i, EC 3.4.24.-, 3.4.24.55, 3.4.24.76, 3.4.24.77
   H2O + protein polypeptide chain ⇌ a peptide  (intracellular)
   Genes: MetaCyc_GI76_2584_MONOMER

455. MNXR61783_i, EC 3.4.21.83, 3.4.24.16, 3.4.24.70
   oligopeptide ⇌ a peptide  (intracellular)
   Genes: MetaCyc_GI76_2584_MONOMER

456. MNXR61767_i, EC 3.4.19.3, 3.4.19.6
   H2O + a 5-oxoprolyl-peptide ⇌ a peptide + 5-oxo-L-prolinate  (intracellular)
   Genes: MetaCyc_GI76_1426_MONOMER

457. MNXR61805_i, EC 3.4.24.3, 3.4.24.7
   a peptide ⇌ a collagen  (intracellular)
   Genes: MetaCyc_GI76_177_MONOMER

458. MNXR61739_i, EC 3.4.11.1, 3.4.11.14, 3.4.11.16, 3.4.11.9, 3.4.16.5, 3.4.17.1, 3.4.17.18, 3.4.17.19
   H2O + a peptide ⇌ an L-amino acid + a peptide  (intracellular)
   Genes: MetaCyc_GI76_2556_MONOMER or MetaCyc_GI76_597_MONOMER or MetaCyc_GI76_1092_MONOMER or MetaCyc_GI76_1976_MONOMER or MetaCyc_GI76_2527_MONOMER

459. MNXR37938_i, EC 3.4.19.-
   aspartate(1-) + an L-amino acid ⇌ β-aspartyl dipeptide + H2O  (intracellular)
   Genes: MetaCyc_GI76_2365_MONOMER

460. MNXR61741_i, EC 3.4.11.-, 3.4.11.13, 3.4.11.22, 3.4.11.23
   H2O + protein polypeptide chain ⇌ an L-amino acid + a peptide  (intracellular)
   Genes: MetaCyc_GI76_597_MONOMER or MetaCyc_GI76_1092_MONOMER or MetaCyc_GI76_1976_MONOMER